Pathway: Degradation of aromatic compounds - Neisseria meningitidis WUE 2594 (serogroup A)
KEGG pathway nmw01220
Organism: Neisseria meningitidis WUE 2594 (serogroup A) (Prokaryotes > Bacteria > Betaproteobacteria > Neisseria)
Derived from the reference map by orthology, which does not show that the pathway is active here.
Class: Pathway map

Microorganisms are known to be capable of degrading diverse chemical substances including man-made chemicals in the environment that are mostly aromatic compounds. This diagram illustrates combination patterns of reaction modules for biodegradation of aromatic compounds, consisting of three main types of ring dihydroxylation modules, followed by meta- or ortho-cleavage modules, together with an optional preprocessing module for converting methyl group to carboxyl group on the aromatic ring.

## Reactions
- 2-Hydroxymuconate <=> gamma-Oxalocrotonate (R03966, EC 5.3.2.6). Catalysed by 4-oxalocrotonate tautomerase: NMAA_1180.
- 2-Hydroxy-5-methyl-cis,cis-muconate <=> 2-Oxo-5-methyl-cis-muconate (R05389, EC 5.3.2.6). Catalysed by 4-oxalocrotonate tautomerase: NMAA_1180.
- Phenol => 4-Hydroxybenzoate. 4-Hydroxybenzoate <=> Phenol + CO2 (R01238, EC 4.1.1.61). Catalysed by flavin prenyltransferase: NMAA_0212.
- 4-Hydroxyphenylacetate => 3,4-Dihydroxyphenylacetate. 4-Hydroxyphenylacetate + Oxygen + NADH + H+ <=> 3,4-Dihydroxyphenylacetate + NAD+ + H2O (R02698, EC 1.14.14.9). Catalysed by flavin reductase (NADH): NMAA_0302.
- 1-Hydroxymethylnaphthalene => 1-Naphthaldehyde. 1-Hydroxymethylnaphthalene + NAD+ <=> 1-Naphthaldehyde + NADH + H+ (R06917, EC 1.1.1.1). Catalysed by S-(hydroxymethyl)glutathione dehydrogenase / alcohol dehydrogenase: NMAA_1035; alcohol dehydrogenase, propanol-preferring: NMAA_0389.
- (2-Naphthyl)methanol => 2-Naphthaldehyde. (2-Naphthyl)methanol + NAD+ <=> 2-Naphthaldehyde + NADH + H+ (R06927, EC 1.1.1.1). Catalysed by S-(hydroxymethyl)glutathione dehydrogenase / alcohol dehydrogenase: NMAA_1035; alcohol dehydrogenase, propanol-preferring: NMAA_0389.
